AGORA2 Escherichia albertii KF1: genome-scale metabolic model of Escherichia albertii KF1 (version 2.01)
AGORA2 reconstructs the metabolism of human-associated microbes: drafts from KBase/ModelSEED refined with the DEMETER pipeline (Heinken et al. 2023, PMID 36658342).

The model has 1852 reactions, 1476 metabolites and 885 genes. Metabolites by compartment: cytosol 1138, extracellular space 169, periplasm 169.

Subsystems (reactions, genes):
- Transport, periplasmatic: 374, 0
- Glycerophospholipid metabolism: 233, 32
- Exchange/demand reaction: 180, 104
- Fatty acid synthesis: 138, 19
- Nucleotide interconversion: 76, 57
- Cell wall biosynthesis: 36, 24
- Arginine and proline metabolism: 35, 35
- Glycolysis/gluconeogenesis: 34, 47
- Lipopolysaccharide biosynthesis: 30, 26
- Pyruvate metabolism: 28, 45
- Valine, leucine, and isoleucine metabolism: 27, 26
- Pentose phosphate pathway: 26, 27
- Folate metabolism: 25, 21
- Reactions with no subsystem: 25, 18
- Pyrimidine synthesis: 24, 19
- Ubiquinone and other terpenoid-quinone biosynthesis: 23, 18
- Citric acid cycle: 23, 37
- Methionine and cysteine metabolism: 21, 19
- Starch and sucrose metabolism: 21, 17
- Glycine, serine, alanine, and threonine metabolism: 21, 31
- Glyoxylate and dicarboxylate metabolism: 21, 27
- Pentose and glucuronate interconversions: 19, 25
- Fructose and mannose metabolism: 19, 26
- Peptide metabolism: 18, 8
- Propanoate metabolism: 17, 29
- NAD metabolism: 17, 20
- Pyrimidine catabolism: 17, 16
- Vitamin B12 metabolism: 16, 12
- Histidine metabolism: 15, 13
- Aminosugar metabolism: 14, 17
- Terpenoid backbone biosynthesis: 14, 8
- CoA synthesis: 13, 12
- Tryptophan metabolism: 13, 12
- Purine synthesis: 13, 13
- Phenylalanine metabolism: 13, 21
- Vitamin B6 metabolism: 12, 12
- Purine catabolism: 12, 20
- Lysine metabolism: 12, 13
- Alanine and aspartate metabolism: 12, 18
- Vitamin B2 metabolism: 12, 16
- Fatty acid oxidation: 11, 10
- Glutathione metabolism: 9, 14
- Glutamate metabolism: 9, 17
- Biotin metabolism: 9, 12
- Heme synthesis: 9, 9
- Galactose metabolism: 9, 10
- Butanoate metabolism: 8, 16
- Thiamine metabolism: 8, 10
- Tyrosine metabolism: 7, 13
- Urea cycle: 7, 11
- Ascorbate and aldarate metabolism: 6, 8
- Sulfur metabolism: 6, 8
- Unassigned: 5, 6
- Nucleotide salvage pathway: 4, 4
- Others: 4, 4
- Tetrahydrobiopterin metabolism: 3, 4
- Cholesterol metabolism: 3, 1
- Inositol phosphate metabolism: 3, 1
- Nitrogen metabolism: 3, 2
- ROS detoxification: 3, 5
- Aminobenzoate degradation: 2, 2
- Beta-alanine metabolism: 2, 6
- Biosynthesis of siderophore group nonribosomal peptides: 2, 2
- Methane metabolism: 2, 1
- Nucleotide sugar metabolism: 2, 4
- tRNA Charging: 2, 2
- Miscellaneous: 2, 2
- Drug metabolism: 2, 0
- CoA catabolism: 2, 3
- Squalene and cholesterol synthesis: 1, 1
- Benzoate degradation: 1, 1
- Oxidative phosphorylation: 1, 1
- Vitamin A metabolism: 1, 5
- Lipoate metabolism: 1, 2
- Carbon fixation in photosynthetic organisms: 1, 1
- Selenoamino acid metabolism: 1, 1
- Naphthalene degradation: 1, 4
- Bile acid synthesis: 1, 5

Biomass reaction biomass342: 0.0030965 10-Formyltetrahydrofolate + 0.0030965 2-Demethylmenaquinone 8 + 0.0030965 5-Methyltetrahydrofolate + 0.0030965 acyl carrier protein + 0.025011 Peptidoglycan polymer (n subunits) + 0.0030965 Adenosylcobalamin + 0.42793 L-alanine + 0.0030965 S-Adenosyl-L-methionine + 0.2467 L-arginine + 0.20083 L-asparagine + 0.20083 L-aspartate + 40.1102 ATP + 0.0030965 calcium(2+) + 0.0030965 Chloride + 0.010648 cardiolipin (tetraoctadecanoyl, n-C18:0) + 0.010648 cardiolipin (14-methyl-hexadecanoyl, anteiso-C17) + 0.010648 cardiolipin (15-methyl-hexadecanoyl, iso-C17) + 0.0030965 Coenzyme A + 0.0030965 Co2+ + 0.025011 core oligosaccharide lipid A + 0.084104 CTP + 0.0030965 Cu2+ + 0.076146 L-cysteine + 0.016118 dATP + 0.015923 dCTP + 0.015923 dGTP + DNA replication + 0.02504 dTDP-L-rhamnose + 0.016118 dTTP + 0.0030965 Flavin adenine dinucleotide oxidized + 0.0030965 Fe2+ + 0.0030965 Fe3+ + 0.21909 L-glutamine + 0.21909 L-glutamate + 0.50987 Glycine + 0.0030965 Reduced glutathione + 0.13541 GTP + 35.5403 Water + 0.079264 L-histidine + 0.2418 L-isoleucine + 0.0030965 potassium + 0.02504 KDO(2)-lipid IV(A) with laurate + 0.37539 L-leucine + 0.28544 L-lysine + 0.1278 L-methionine + 0.0030965 magnesium + 0.0030965 Mn2+ + 0.0030965 Menaquinone 8 + 0.0030965 Nicotinamide adenine dinucleotide + 0.0030965 Nicotinamide adenine dinucleotide phosphate + 0.010648 phosphatidylethanolamine (dioctadecanoyl, n-C18:0) + 0.010648 Phosphatidylethanolamine (14-methyl-hexadecanoyl, anteiso-C17) + 0.010648 Phosphatidylethanolamine (15-methyl-hexadecanoyl, iso-C17) + 0.010648 Phosphatidylglycerol (dioctadecanoyl, n-C18:0) + 0.010648 Phosphatidylglycerol (14-methyl-hexadecanoyl, anteiso-C17) + 0.010648 Phosphatidylglycerol (15-methyl-hexadecanoyl, iso-C17) + 0.15452 L-phenylalanine + 0.0030965 Protoheme + 0.18435 L-proline + Protein biosynthesis + 0.0030965 Putrescine + 0.0030965 Pyridoxal 5-phosphate + 0.0030965 Ubiquinone-8 + 0.0030965 Riboflavin + RNA transcription + 0.17946 L-serine + 0.0030965 Siroheme + 0.0030965 sulfate + 0.0030965 Spermidine + 0.0030965 5,6,7,8-Tetrahydrofolate + 0.0030965 Thiamine diphosphate + 0.21107 L-threonine + 0.047202 L-tryptophan + 0.12068 L-tyrosine + 0.025011 Undecaprenyl diphosphate + 0.090832 UTP + 0.35223 L-valine + 0.0030965 Zinc => 0.025011 Peptidoglycan polymer (n-1 subunits) + 40 ADP + 0.0030965 apoprotein + Produced biomass + 0.0030965 Cobinamide + 0.0030965 5,6-Dimethylbenzimidazole + 40 proton + 39.9969 hydrogenphosphate + 0.4846 Diphosphate